Novobiocin biosynthesis - Bartonella tribocorum CIP 105476
KEGG pathway btr00401
Organism: Bartonella tribocorum CIP 105476 (Prokaryotes > Bacteria > Alphaproteobacteria > Bartonella)
Projected from a reference pathway through KEGG orthologs, so not all of it need apply to this organism.
Class: Metabolism > Biosynthesis of other secondary metabolites

Reactions:
* L-Tyrosine <=> 3-(4-Hydroxyphenyl)pyruvate. L-Tyrosine + 2-Oxoglutarate <=> 3-(4-Hydroxyphenyl)pyruvate + L-Glutamate (R00734, EC 2.6.1.1). Catalysed by aspartate aminotransferase: aatA (BT_0754).
* Prephenate => 3-(4-Hydroxyphenyl)pyruvate. Prephenate + NAD+ <=> 3-(4-Hydroxyphenyl)pyruvate + CO2 + NADH + H+ (R01728, EC 1.3.1.12). Catalysed by cyclohexadieny/prephenate dehydrogenase: tyrC (BT_2597).
